A KEGG organism pathway
Organism: Pseudomonas aeruginosa LES431 (Prokaryotes > Bacteria > other Gammaproteobacteria > Pseudomonas)
Genes are placed on KEGG's reference pathway by orthology. The organism may not use every step.

[Reaction sequence 1]
(1) Betaine => N,N-Dimethylglycine. Betaine + NADH + H+ + Oxygen <=> N,N-Dimethylglycine + NAD+ + Formaldehyde + H2O (R13016, EC 1.14.13.251). Catalysed by glycine betaine monooxygenase A: T223_29695; glycine betaine monooxygenase B: T223_29700.
(2) N,N-Dimethylglycine => Sarcosine. N,N-Dimethylglycine + 2 Oxidized ferredoxin + H2O <=> Sarcosine + Formaldehyde + 2 Reduced ferredoxin + 2 H+ (R13028, EC 1.5.7.3). Catalysed by N,N-dimethylglycine/sarcosine dehydrogenase: T223_29630; N,N-dimethylglycine/sarcosine dehydrogenase ferredoxin subunit: T223_29635; N,N-dimethylglycine/sarcosine catabolism electron transfer flavoprotein subunit alpha: T223_29640; N,N-dimethylglycine/sarcosine catabolism electron transfer flavoprotein subunit beta: T223_29645.
(3) Sarcosine => Glycine. Sarcosine + H2O + Oxygen <=> Glycine + Formaldehyde + Hydrogen peroxide (R00610, EC 1.5.3.1). Catalysed by sarcosine oxidase, subunit alpha: T223_29735; sarcosine oxidase, subunit beta: T223_29725; sarcosine oxidase, subunit delta: T223_29730; sarcosine oxidase, subunit gamma: T223_29740. Alternatively: Sarcosine + Tetrahydrofolate + Oxygen <=> Glycine + 5,10-Methylenetetrahydrofolate + Hydrogen peroxide (R12967, EC 1.5.3.24). Catalysed by sarcosine oxidase, subunit alpha: T223_29735; sarcosine oxidase, subunit beta: T223_29725; sarcosine oxidase, subunit delta: T223_29730; sarcosine oxidase, subunit gamma: T223_29740. Alternatively: Sarcosine + 2 Oxidized ferredoxin + H2O <=> Glycine + Formaldehyde + 2 Reduced ferredoxin + 2 H+ (R13029, EC 1.5.7.3). Catalysed by N,N-dimethylglycine/sarcosine dehydrogenase: T223_29630; N,N-dimethylglycine/sarcosine dehydrogenase ferredoxin subunit: T223_29635; N,N-dimethylglycine/sarcosine catabolism electron transfer flavoprotein subunit alpha: T223_29640; N,N-dimethylglycine/sarcosine catabolism electron transfer flavoprotein subunit beta: T223_29645.
(4) Glycine <=> L-Serine. 5,10-Methylenetetrahydrofolate + Glycine + H2O <=> Tetrahydrofolate + L-Serine (R00945, EC 2.1.2.1). Catalysed by glycine hydroxymethyltransferase: glyA (T223_14610), glyA (T223_25465), glyA (T223_29720).
(5) L-Serine => Pyruvate. L-Serine <=> Pyruvate + Ammonia (R00220, EC 4.3.1.17, 4.3.1.19). Catalysed by L-serine dehydratase: T223_14615, T223_29535; threonine dehydratase: T223_01665, T223_19725, T223_22825.

[Reaction sequence 2]
(1) L-Aspartate => 4-Phospho-L-aspartate. ATP + L-Aspartate <=> ADP + 4-Phospho-L-aspartate (R00480, EC 2.7.2.4). Catalysed by aspartate kinase: T223_22555.
(2) 4-Phospho-L-aspartate => L-Aspartate 4-semialdehyde. L-Aspartate 4-semialdehyde + Orthophosphate + NADP+ <=> 4-Phospho-L-aspartate + NADPH + H+ (R02291, EC 1.2.1.11). Catalysed by aspartate-semialdehyde dehydrogenase: T223_09795.
(3) L-Aspartate 4-semialdehyde <=> L-Homoserine. L-Homoserine + NAD+ <=> L-Aspartate 4-semialdehyde + NADH + H+ (R01773, EC 1.1.1.3). Catalysed by homoserine dehydrogenase: T223_06130. Alternatively: L-Homoserine + NADP+ <=> L-Aspartate 4-semialdehyde + NADPH + H+ (R01775, EC 1.1.1.3). Catalysed by homoserine dehydrogenase: T223_06130.
(4) L-Homoserine => O-Phospho-L-homoserine. ATP + L-Homoserine <=> ADP + O-Phospho-L-homoserine (R01771, EC 2.7.1.39). Catalysed by phosphoserine / homoserine phosphotransferase: thrH (T223_18265); homoserine kinase type II: T223_30130.
(5) O-Phospho-L-homoserine => L-Threonine. O-Phospho-L-homoserine + H2O <=> L-Threonine + Orthophosphate (R01466, EC 4.2.3.1). Catalysed by threonine synthase: T223_06135.

[Reaction sequence 3]
(1) 3-Phospho-D-glycerate <=> 3-Phosphonooxypyruvate. 3-Phospho-D-glycerate + NAD+ <=> 3-Phosphonooxypyruvate + NADH + H+ (R01513, EC 1.1.1.95). Catalysed by D-3-phosphoglycerate dehydrogenase / 2-oxoglutarate reductase: T223_01585.
(2) 3-Phosphonooxypyruvate <=> O-Phospho-L-serine. O-Phospho-L-serine + 2-Oxoglutarate <=> 3-Phosphonooxypyruvate + L-Glutamate (R04173, EC 2.6.1.52). Catalysed by phosphoserine aminotransferase: T223_09550.
(3) O-Phospho-L-serine => L-Serine. O-Phospho-L-serine + H2O <=> L-Serine + Orthophosphate (R00582, EC 3.1.3.3). Catalysed by phosphoserine phosphatase: T223_27370; phosphoserine / homoserine phosphotransferase: thrH.

[Reaction sequence 4]
(1) Choline => Betaine aldehyde. Choline + Acceptor <=> Betaine aldehyde + Reduced acceptor (R01025, EC 1.1.99.1). Catalysed by choline dehydrogenase: T223_29500.
(2) Betaine aldehyde => Betaine. Betaine aldehyde + NAD+ + H2O <=> Betaine + NADH + 2 H+ (R02565, EC 1.2.1.8). Catalysed by betaine-aldehyde dehydrogenase: T223_29505. Alternatively: Betaine aldehyde + NADP+ + H2O <=> Betaine + NADPH + 2 H+ (R02566, EC 1.2.1.8). Catalysed by betaine-aldehyde dehydrogenase: T223_29505.

[Reaction sequence 5]
(1) Glycine + Lipoylprotein <=> [Protein]-S8-aminomethyldihydrolipoyllysine + CO2 (R03425, EC 1.4.4.2). Catalysed by glycine cleavage system P protein (glycine dehydrogenase): T223_14605, T223_28665.
(2) [Protein]-S8-aminomethyldihydrolipoyllysine + Tetrahydrofolate <=> Dihydrolipoylprotein + 5,10-Methylenetetrahydrofolate + Ammonia (R04125, EC 2.1.2.10). Catalysed by glycine cleavage system T protein (aminomethyltransferase): gcvT (T223_14620), gcvT (T223_28675).
(3) Dihydrolipoylprotein => Lipoylprotein. Dihydrolipoylprotein + NAD+ <=> Lipoylprotein + NADH + H+ (R03815, EC 1.8.1.4). Catalysed by dihydrolipoyl dehydrogenase: T223_13385, T223_15600, T223_19135, T223_26700.
(4) From the substrate of step 2: Glycine + Tetrahydrofolate => Ammonia + 5,10-Methylenetetrahydrofolate. Glycine + Tetrahydrofolate + NAD+ <=> 5,10-Methylenetetrahydrofolate + Ammonia + CO2 + NADH + H+ (R01221, EC 1.4.1.27). Catalysed by glycine cleavage system P protein (glycine dehydrogenase): T223_14605, T223_28665; dihydrolipoyl dehydrogenase: T223_13385, T223_15600, T223_19135, T223_26700; glycine cleavage system T protein (aminomethyltransferase): gcvT; glycine cleavage system H protein: T223_14600, T223_26520, T223_28670.

[Reaction sequence 6]
(1) L-Serine + L-Homocysteine => L-Cystathionine. L-Serine + L-Homocysteine <=> L-Cystathionine + H2O (R01290, EC 4.2.1.22). Catalysed by cystathionine beta-synthase: T223_02020.
(2) L-Cystathionine <=> L-Cysteine. L-Cystathionine + H2O <=> L-Cysteine + Ammonia + 2-Oxobutanoate (R01001, EC 4.4.1.1). Catalysed by cystathionine gamma-lyase: T223_02025.

[Further reactions]
* L-Aspartate 4-semialdehyde => L-2,4-Diaminobutanoate. L-Glutamate + L-Aspartate 4-semialdehyde <=> 2-Oxoglutarate + L-2,4-Diaminobutanoate (R06977, EC 2.6.1.76). Catalysed by diaminobutyrate-2-oxoglutarate transaminase: T223_14775, T223_15805.
* L-Threonine <=> Glycine. L-Threonine <=> Glycine + Acetaldehyde (R00751, EC 4.1.2.48). Catalysed by threonine aldolase: T223_22565, T223_29710.
* Aminoacetone => Methylglyoxal. Aminoacetone + H2O + Oxygen <=> Methylglyoxal + Ammonia + Hydrogen peroxide (R02529, EC 1.4.3.4). Catalysed by monoamine oxidase: T223_02130.
* Glycine <=> L-Allothreonine. L-Allothreonine <=> Glycine + Acetaldehyde (R06171, EC 4.1.2.48). Catalysed by threonine aldolase: T223_22565, T223_29710.
* L-Threonine => 2-Oxobutanoate. L-Threonine <=> 2-Oxobutanoate + Ammonia (R00996, EC 4.3.1.19). Catalysed by threonine dehydratase: T223_01665, T223_19725, T223_22825.
* D-Serine <=> Pyruvate. D-Serine <=> Pyruvate + Ammonia (R00221, EC 4.3.1.18). Catalysed by D-serine dehydratase: T223_08560.
* L-Serine => L-Cysteine. L-Serine + Hydrogen sulfide <=> L-Cysteine + H2O (R00891, EC 4.2.1.22). Catalysed by cystathionine beta-synthase: T223_02020.
* L-Serine => Phosphatidylserine. CDP-diacylglycerol + L-Serine <=> CMP + Phosphatidylserine (R01800, EC 2.7.8.8). Catalysed by CDP-diacylglycerol---serine O-phosphatidyltransferase: T223_25980.
* L-Serine => L-Tryptophan. L-Serine + Indoleglycerol phosphate <=> L-Tryptophan + D-Glyceraldehyde 3-phosphate + H2O (R02722, EC 4.2.1.20). Catalysed by tryptophan synthase alpha chain: trpA (T223_00180); tryptophan synthase beta chain: T223_00185.
* D-Glycerate <=> Hydroxypyruvate. D-Glycerate + NAD+ <=> Hydroxypyruvate + NADH + H+ (R01388, EC 1.1.1.29, 1.1.1.81). Catalysed by glycerate dehydrogenase: T223_25595; glyoxylate/hydroxypyruvate/2-ketogluconate reductase: T223_05300.
* D-Glycerate <=> Hydroxypyruvate. D-Glycerate + NADP+ <=> Hydroxypyruvate + NADPH + H+ (R01392, EC 1.1.1.79, 1.1.1.81). Catalysed by glyoxylate/hydroxypyruvate/2-ketogluconate reductase: T223_05300.
* D-Glycerate => 2-Phospho-D-glycerate. D-Glycerate + ATP <=> 2-Phospho-D-glycerate + ADP (R08572, EC 2.7.1.165). Catalysed by glycerate 2-kinase: T223_21815; glycerate 2-kinase: T223_20000.
* 2-Phospho-D-glycerate <=> 3-Phospho-D-glycerate (R01518, EC 5.4.2.12). Catalysed by 2,3-bisphosphoglycerate-independent phosphoglycerate mutase: T223_28225.

Name of this pathway: Glycine, serine and threonine metabolism - Pseudomonas aeruginosa LES431
KEGG pathway pael00260
Class: Metabolism > Amino acid metabolism

[Modules complete in this genome]
* Serine biosynthesis, glycerate-3P => serine (M00020)
* Cysteine biosynthesis, homocysteine + serine => cysteine (M00338)
* Threonine biosynthesis, aspartate => homoserine => threonine (M00018)
* Betaine biosynthesis, choline => betaine (M00555)
* Glycine cleavage system (M00621)
* Betaine degradation, bacteria, betaine => pyruvate (M00975)
